Terpenoid backbone biosynthesis in an organism or community that the file does not name
Subsystem of GCF_964063155.1_Pediococcus_parvulus_IOEB-9646_protein_gapfilled_noO2_appliedMedium (Shinzen31/models_gapfilled), a genome-scale metabolic model of an organism or community that the file does not name. It holds 6 reactions and 6 genes.
The model file names no subsystems; reactions are grouped by the subsystem or pathway that their identifiers have in BiGG, VMH, KEGG or MetaCyc, so a group may be only a fragment of its pathway.

- HMG-CoA + 2 NADPH + 2 H+ -> Mevalonic acid + 2 NADP + CoA in the cytosol. (R)-Mevalonate:NADP+ oxidoreductase (CoA acylating) (EC 1.1.1.34), encoded by WP_367366072.1.
- ATP + Mevalonic acid -> ADP + H+ + 5-phosphomevalonate in the cytosol. ATP:(R)-mevalonate 5-phosphotransferase (EC 2.7.1.36), encoded by WP_260274432.1.
- 5-phosphomevalonate + ATP + H+ -> ADP + 5-diphosphomevalonate in the cytosol. ATP:(R)-5-phosphomevalonate phosphotransferase (EC 2.7.4.2), encoded by WP_068807287.1.
- 5-diphosphomevalonate + ATP -> Isopentenyldiphosphate + ADP + Phosphate + CO2 in the cytosol. ATP:(R)-5-diphosphomevalonate carboxy-lyase (adding ATP; isopentenyl-diphosphate-forming) (EC 4.1.1.33), encoded by WP_311319372.1.
- Geranyldiphosphate + Isopentenyldiphosphate -> Farnesyldiphosphate + PPi + H+ in the cytosol. Geranyl-diphosphate:isopentenyl-diphosphate geranyltrans-transferase (EC 2.5.1.10), encoded by WP_057783486.1.
- Isopentenyldiphosphate <-> DMAPP in the cytosol. Isopentenyl-diphosphate delta3-delta2-isomerase (EC 5.3.3.2), encoded by WP_057782393.1.